# Vitamin B6 metabolism - Rhizorhabdus wittichii DC-6
KEGG pathway sphd00750
Organism: Rhizorhabdus wittichii DC-6 (Prokaryotes > Bacteria > Alphaproteobacteria > Rhizorhabdus)
Projected from a reference pathway through KEGG orthologs, so not all of it need apply to this organism.
Class: Metabolism > Metabolism of cofactors and vitamins

Pyridoxal phosphate biosynthesis, erythrose-4P => pyridoxal-P (module M00124, partly present):
1. D-Erythrose 4-phosphate <=> 4-Phospho-D-erythronate. Reaction R01825. No gene is listed for this step.
2. 4-Phospho-D-erythronate <=> 2-Oxo-3-hydroxy-4-phosphobutanoate. Reaction R04210. No gene is listed for this step.
3. 2-Oxo-3-hydroxy-4-phosphobutanoate <=> O-Phospho-4-hydroxy-L-threonine. O-Phospho-4-hydroxy-L-threonine + 2-Oxoglutarate <=> 2-Oxo-3-hydroxy-4-phosphobutanoate + L-Glutamate (R05085, EC 2.6.1.52). Catalysed by phosphoserine aminotransferase: HY78_01705.
4. O-Phospho-4-hydroxy-L-threonine => 2-Amino-3-oxo-4-phosphonooxybutyrate. O-Phospho-4-hydroxy-L-threonine + NAD+ <=> 2-Amino-3-oxo-4-phosphonooxybutyrate + NADH + H+ (R05681, EC 1.1.1.262). Catalysed by 4-hydroxythreonine-4-phosphate dehydrogenase: HY78_26050.
5. 2-Amino-3-oxo-4-phosphonooxybutyrate => 3-Amino-2-oxopropyl phosphate. 2-Amino-3-oxo-4-phosphonooxybutyrate <=> 3-Amino-2-oxopropyl phosphate + CO2 (R07406, EC 1.1.1.262). Catalysed by 4-hydroxythreonine-4-phosphate dehydrogenase: HY78_26050.
6. 3-Amino-2-oxopropyl phosphate => Pyridoxine phosphate. 3-Amino-2-oxopropyl phosphate + 1-Deoxy-D-xylulose 5-phosphate <=> Pyridoxine phosphate + Orthophosphate + 2 H2O (R05838, EC 2.6.99.2). Catalysed by pyridoxine 5-phosphate synthase: HY78_04860.
7. Pyridoxine phosphate => Pyridoxal phosphate. Pyridoxine phosphate + Oxygen <=> Hydrogen peroxide + Pyridoxal phosphate (R00278, EC 1.4.3.5). Catalysed by pyridoxamine 5'-phosphate oxidase: HY78_01260.

Further reactions:
  O-Phospho-4-hydroxy-L-threonine => 4-Hydroxy-L-threonine. O-Phospho-4-hydroxy-L-threonine + H2O <=> 4-Hydroxy-L-threonine + Orthophosphate (R05086, EC 4.2.3.1). Catalysed by threonine synthase: HY78_19505.
  Pyridoxine <=> Pyridoxal. Pyridoxine + Oxygen <=> Pyridoxal + Hydrogen peroxide (R01711, EC 1.4.3.5). Catalysed by pyridoxamine 5'-phosphate oxidase: HY78_01260.
  Pyridoxamine phosphate => Pyridoxal phosphate. Pyridoxamine phosphate + H2O + Oxygen <=> Pyridoxal phosphate + Ammonia + Hydrogen peroxide (R00277, EC 1.4.3.5). Catalysed by pyridoxamine 5'-phosphate oxidase: HY78_01260.
  Pyridoxamine <=> Pyridoxal. Pyridoxamine + H2O + Oxygen <=> Pyridoxal + Ammonia + Hydrogen peroxide (R01710, EC 1.4.3.5). Catalysed by pyridoxamine 5'-phosphate oxidase: HY78_01260.
